KBase model GCF_001578185.1: Riboflavin metabolism
Organism: Peribacillus simplex
9 reactions and 6 genes.
The model file names no subsystems; reactions are grouped by the subsystem or pathway that their identifiers have in BiGG, VMH, KEGG or MetaCyc, so a group may be only a fragment of its pathway.

1. D-ribulose 5-phosphate formate-lyase (L-3,4-dihydroxybutan-2-one 4-phosphate-forming) (rxn05040_c0), EC 4.1.99.12
   D-Ribulose5-phosphate → Formate + H+ + 3-4-dihydroxy-2-butanone4-phosphate  (cytosol)
   Genes: UP17_RS22945 and UP17_RS09605

2. 5-amino-6-(D-ribitylamino)uracil butanedionetransferase (rxn03080_c0), EC 2.5.1.78
   4--1-D-Ribitylamino-5-aminouracil + 3-4-dihydroxy-2-butanone4-phosphate ⇌ 2 H2O + Phosphate + H+ + 6-7-Dimethyl-8--1-D-ribityllumazine  (cytosol)
   Genes: UP17_RS02640

3. 6,7-Dimethyl-8-(1-D-ribityl)lumazine:6,7-dimethyl-8-(1-D-ribityl)lumazine 2,3-butanediyltransferase (rxn00048_c0), EC 2.5.1.9
   H+ + 2 6-7-Dimethyl-8--1-D-ribityllumazine → Riboflavin + 4--1-D-Ribitylamino-5-aminouracil  (cytosol)
   Genes: UP17_RS02630

4. ATP:riboflavin 5'-phosphotransferase (rxn00392_c0), EC 2.7.1.26
   ATP + Riboflavin ⇌ ADP + FMN + H+  (cytosol)
   Genes: UP17_RS07995

5. ATP:FMN adenylyltransferase (rxn00122_c0), EC 2.7.7.2
   ATP + FMN → PPi + FAD  (cytosol)
   Genes: UP17_RS07995

6. GTP 7,8-8,9-dihydrolase (diphosphate-forming) (rxn00300_c0), EC 3.5.4.25
   3 H2O + GTP → PPi + Formate + 3 H+ + 2,5-Diamino-6-(5'-phosphoribosylamino)-4-pyrimidineone  (cytosol)
   Genes: UP17_RS22945 and UP17_RS09605

7. 2,5-Diamino-6-hydroxy-4-(5-phosphoribosylamino)-pyrimidine 2-aminohydrolase (rxn02475_c0), EC 3.5.4.26
   H2O + H+ + 2,5-Diamino-6-(5'-phosphoribosylamino)-4-pyrimidineone → NH3 + 5-Amino-6--5-phosphoribosylaminouracil  (cytosol)
   Genes: UP17_RS22940

8. 5-amino-6-(5-phosphoribitylamino)uracil:NADP+ 1'-oxidoreductase (rxn02474_c0), EC 1.1.1.193
   NADP + 5-Amino-6--5-phosphoribitylaminouracil ⇌ NADPH + H+ + 5-Amino-6--5-phosphoribosylaminouracil  (cytosol)
   Genes: UP17_RS22940

9. pyrimidine phosphatase (rxn05039_c0), EC 3.1.3.-, 3.1.3.104
   H2O + 5-Amino-6--5-phosphoribitylaminouracil → Phosphate + 4--1-D-Ribitylamino-5-aminouracil  (cytosol)

Genes: UP17_RS22945, UP17_RS09605, UP17_RS07995, UP17_RS02640, UP17_RS02630, UP17_RS22940